One subsystem of 1262880.0 (lanl/friendlyNets), a genome-scale metabolic model of Eubacterium sp. CAG:156: 5 reactions and 5 genes.
The model file names no subsystems; reactions are grouped by the subsystem or pathway that their identifiers have in BiGG, VMH, KEGG or MetaCyc, so a group may be only a fragment of its pathway.

1. dTTP:alpha-D-glucose-1-phosphate thymidylyltransferase, EC 2.7.7.24
   Glucose-1-phosphate + TTP → PPi + dTDPglucose  (cytosol)
   Genes: CDA29590.1

2. dTDPglucose 4,6-hydro-lyase, EC 4.2.1.46
   dTDPglucose → H2O + dTDP-4-oxo-6-deoxy-D-glucose  (cytosol)
   Genes: CDA29591.1

3. dTDP-4-dehydro-6-deoxy-D-glucose 3,5-epimerase, EC 5.1.3.13
   dTDP-4-oxo-6-deoxy-D-glucose ⇌ dTDP-4-oxo-L-rhamnose  (cytosol)
   Genes: CDA29593.1

4. dTDP-6-deoxy-L-mannose:NADP+ 4-oxidoreductase, EC 1.1.1.133
   dTDP-rhamnose + NADP ⇌ NADPH + H+ + dTDP-4-oxo-L-rhamnose  (cytosol)
   Genes: CDA29592.1

5. ATP:D-glucose 6-phosphotransferase, EC 2.7.1.1, 2.7.1.2
   ATP + D-Glucose → ADP + H+ + D-glucose-6-phosphate  (cytosol)
   Genes: CDA29545.1

Genes: CDA29593.1, CDA29591.1, CDA29590.1, CDA29545.1, CDA29592.1

Subsystem: Streptomycin biosynthesis